Pyruvate metabolism in Mycobacterium avium subsp paratuberculosis K 10
Subsystem of EMBL GEMs Mycobacterium avium subsp paratuberculosis K 10, a genome-scale metabolic model of Mycobacterium avium subsp paratuberculosis K 10. It holds 13 reactions and 13 genes.
The model file names no subsystems; reactions are grouped by the subsystem or pathway that their identifiers have in BiGG, VMH, KEGG or MetaCyc, so a group may be only a fragment of its pathway.

reaction | equation | compartment | EC | gene rule | PMID
Acetate kinase | Acetate + ATP <=> Acetyl phosphate + ADP | cytosol | 2.7.2.15 | WP_003873824.1 | -
Phosphotransacetylase | Acetyl-CoA + Phosphate <=> Acetyl phosphate + CoA | cytosol | 2.3.1.8 | WP_003879266.1 | -
Acetyl-CoA synthetase | Acetate + ATP + CoA => Acetyl-CoA + AMP + Diphosphate | cytosol | 6.2.1.1 | WP_003877063.1 | -
Acetaldehyde dehydrogenase (acetylating) | Acetaldehyde + CoA + NAD+ <=> Acetyl-CoA + H+ + NADH | cytosol | 1.2.1.10 | WP_003875690.1 | -
(S)-Malate:(acceptor) oxidoreductase | FAD + L-Malate => FADH2 + Oxaloacetate | cytosol | 1.1.5.4 | WP_010949777.1 | -
D-Lactaldehyde NAD+ oxidoreductase (glutathione-formylating) | Reduced glutathione + D-Lactaldehyde + NAD+ <=> H+ + (R)-S-Lactoylglutathione + NADH | cytosol | - | WP_003875756.1 | -
D-lactate dehydrogenase | D-Lactate + NAD+ <=> H+ + NADH + Pyruvate | cytosol | 1.1.1.28 | - | -
Pyruvate flavodoxin oxidoreductase | CoA + H+ + Pyruvate + Flavodoxin (oxidized) - obsolete => Acetyl-CoA + CO2 + Flavodoxin (reduced) - obsolete | cytosol | 1.2.7.-, 1.2.7.1 | WP_003874929.1 and WP_003877981.1 | -
Pyruvate Oxidase (2) | H+ + H2O + 1.5 O2 + Phosphate + Pyruvate => Acetyl phosphate + CO2 + 2 Hydrogen peroxide | cytosol | - | WP_003878860.1 | -
Pyruvate decarboxylase | H+ + Pyruvate => Acetaldehyde + CO2 | cytosol | 4.1.1.1 | WP_003874169.1 | -
Alcohol dehydrogenase  reverse rxn  acetaldehyde   ethanol | Acetaldehyde + H+ + NADH => Ethanol + NAD+ | cytosol | 1.1.1.71 | WP_031351246.1 | -
Alcohol dehydrogenase (ethanol) | Ethanol + NAD+ <=> Acetaldehyde + H+ + NADH | cytosol | 1.1.1.71 | WP_003875756.1 or WP_003876579.1 or WP_031351246.1 | -
L LACD | L-Lactate + 2 Ferricytochrome c => Pyruvate + 2 Ferrocytochrome c C42H53FeN8O6S2 | cytosol | - | WP_010950253.1 | -